(5Z)-dodecenoate biosynthesis II in an organism or community that the file does not name
Subsystem of Leptolyngbya_sp.O-77 (paromita98/RECONSTRUCTION-OF-GENOME-SCALE-METABOLIC-MODEL), a genome-scale metabolic model of an organism or community that the file does not name. It holds 57 reactions and 6 genes.

reaction | equation | compartment | EC | gene rule | PMID
rxn05324_c0: Dodecanoyl-[acyl-carrier protein]:malonyl-CoA C-acyltransferase(decarboxylating, oxoacyl- and enoyl-reducing) | H+ + NADH + (2E)-Dodecenoyl-[acp] -> NAD + Dodecanoyl-ACP | cytosol | 1.3.1.9 | NZ_AP017367_1_1185287_1186063 or NZ_AP017367_1_648663_650432 | -
rxn05345_c0: dodecanoyl-[acyl-carrier-protein]:malonyl-[acyl-carrier-protein] C-acyltransferase (decarboxylating) | H+ + Dodecanoyl-ACP + Malonyl-acyl-carrierprotein- -> CO2 + 3-oxotetradecanoyl-acp + ACP | cytosol | 2.3.1.179, 2.3.1.41 | NZ_AP017367_1_3902520_3903743 or NZ_AP017367_1_648663_650432 or NZ_AP017367_1_808403_807441 | -
rxn05342_c0: (3R)-3-Hydroxytetradecanoyl-[acyl-carrier-protein]:NADP+ oxidoreductase | NADP + HMA <-> H+ + NADPH + 3-oxotetradecanoyl-acp | cytosol | 1.1.1.100 | NZ_AP017367_1_3282122_3281394 or NZ_AP017367_1_648663_650432 | -
rxn05329_c0: (3R)-3-Hydroxybutanoyl-[acyl-carrier-protein] hydro-lyase | (R)-3-Hydroxybutanoyl-[acyl-carrier protein] -> H2O + But-2-enoyl-[acyl-carrier protein] | cytosol | 4.2.1.59, 4.2.1.58, 4.2.1.60, 4.2.1.61 | NZ_AP017367_1_259765_259325 | -
rxn05322_c0: Butyryl-[acyl-carrier protein]:malonyl-CoA C-acyltransferase(decarboxylating, oxoacyl- and enoyl-reducing) | H+ + NADH + But-2-enoyl-[acyl-carrier protein] -> NAD + Butyryl-ACP | cytosol | 1.3.1.9 | NZ_AP017367_1_1185287_1186063 or NZ_AP017367_1_648663_650432 | -
rxn05346_c0: butyryl-[acyl-carrier protein]:malonyl-[acyl-carrier-protein] C-acyltransferase (decarboxylating) | H+ + Butyryl-ACP + Malonyl-acyl-carrierprotein- -> CO2 + 3-Oxohexanoyl-[acp] + ACP | cytosol | 2.3.1.179, 2.3.1.41 | NZ_AP017367_1_3902520_3903743 or NZ_AP017367_1_648663_650432 or NZ_AP017367_1_808403_807441 | -
rxn05337_c0: (3R)-3-Hydroxyhexanoyl-[acyl-carrier-protein]:NADP+ oxidoreductase | NADP + D-3-Hydroxyhexanoyl-[acp] <-> H+ + NADPH + 3-Oxohexanoyl-[acp] | cytosol | 1.1.1.100 | NZ_AP017367_1_3282122_3281394 or NZ_AP017367_1_648663_650432 | -
rxn07981_c0: 3-hydroxyacyl-[acyl-carrier-protein] dehydratase (n-C4:0) | (R)-3-Hydroxyacyl-[acyl-carrier protein] <-> H2O + But-2-enoyl-[acyl-carrier protein] | cytosol | 4.2.1.59, 4.2.1.58, 4.2.1.60, 4.2.1.61 | NZ_AP017367_1_259765_259325 | -
rxn05330_c0: (3R)-3-Hydroxybutanoyl-[acyl-carrier-protein] hydro-lyase | D-3-Hydroxyhexanoyl-[acp] <-> H2O + (2E)-Hexenoyl-[acp] | cytosol | 2.3.1.86 | NZ_AP017367_1_259765_259325 or NZ_AP017367_1_648663_650432 | -
rxn05326_c0: Hexanoyl-[acyl-carrier protein]:malonyl-CoA C-acyltransferase(decarboxylating, oxoacyl- and enoyl-reducing) | H+ + NADH + (2E)-Hexenoyl-[acp] -> NAD + Hexanoyl-ACP | cytosol | 1.3.1.9 | NZ_AP017367_1_1185287_1186063 or NZ_AP017367_1_648663_650432 | -
rxn05350_c0: hexanoyl-[acyl-carrier protein]:malonyl-[acyl-carrier-protein] C-acyltransferase (decarboxylating) | H+ + Hexanoyl-ACP + Malonyl-acyl-carrierprotein- -> CO2 + 3-oxooctanoyl-acp + ACP | cytosol | 2.3.1.179, 2.3.1.41 | NZ_AP017367_1_3902520_3903743 or NZ_AP017367_1_648663_650432 or NZ_AP017367_1_808403_807441 | -
rxn05341_c0: (3R)-3-Hydroxyoctanoyl-[acyl-carrier-protein]:NADP+ oxidoreductase | NADP + (R)-3-Hydroxyoctanoyl-[acyl-carrier protein] <-> H+ + NADPH + 3-oxooctanoyl-acp | cytosol | 1.1.1.100 | NZ_AP017367_1_3282122_3281394 or NZ_AP017367_1_648663_650432 | -
rxn05332_c0: (3R)-3-Hydroxypalmitoyl-[acyl-carrier-protein] hydro-lyase | R-3-hydroxypalmitoyl-acyl-carrierprotein- <-> H2O + (2E)-Hexadecenoyl-[acp] | cytosol | 2.3.1.86 | NZ_AP017367_1_259765_259325 or NZ_AP017367_1_648663_650432 | -
rxn05328_c0: Hexadecanoyl-[acyl-carrier protein]:malonyl-CoA C-acyltransferase(decarboxylating, oxoacyl- and enoyl-reducing) | H+ + NADH + (2E)-Hexadecenoyl-[acp] -> NAD + hexadecanoyl-acp | cytosol | 1.3.1.9 | NZ_AP017367_1_1185287_1186063 or NZ_AP017367_1_648663_650432 | -
rxn08392_c0: trans hexadecenoyl-[acp] reductase | H+ + NADH + (2E)-Hexadecenoyl-[acp] -> NAD + Palmitoyl-ACP | cytosol | 1.3.1.9 | NZ_AP017367_1_1185287_1186063 | -
rxn08001_c0: 3-oxoacyl-[acyl-carrier-protein] synthase (n-C18:0) | H+ + Malonyl-acyl-carrierprotein- + Palmitoyl-ACP -> CO2 + ACP + 3-Oxooctadecanoyl-[acyl-carrier protein] | cytosol | 2.3.1.179, 2.3.1.41 | NZ_AP017367_1_3902520_3903743 | -
rxn07992_c0: 3-oxoacyl-[acyl-carrier-protein] reductase (n-C18:0) | H+ + NADPH + 3-Oxooctadecanoyl-[acyl-carrier protein] <-> NADP + R-3-Hydroxyoctadecanoyl-acyl-carrierprotein- | cytosol | 1.1.1.100 | NZ_AP017367_1_3282122_3281394 | -
rxn07979_c0: 3-hydroxyacyl-[acyl-carrier-protein] dehydratase (n-C18:0) | R-3-Hydroxyoctadecanoyl-acyl-carrierprotein- -> H2O + trans-octadec-2-enoyl-[acyl-carrier protein] | cytosol | 4.2.1.59, 4.2.1.58, 4.2.1.60, 4.2.1.61 | NZ_AP017367_1_259765_259325 | -
rxn05334_c0: (3R)-3-Hydroxybutanoyl-[acyl-carrier-protein] hydro-lyase | (R)-3-Hydroxyoctanoyl-[acyl-carrier protein] -> H2O + (2E)-Octenoyl-[acp] | cytosol | 2.3.1.86 | NZ_AP017367_1_259765_259325 or NZ_AP017367_1_648663_650432 | -
rxn05325_c0: Octanoyl-[acyl-carrier protein]:malonyl-CoA C-acyltransferase(decarboxylating, oxoacyl- and enoyl-reducing) | H+ + NADH + (2E)-Octenoyl-[acp] -> NAD + Octanoyl-ACP | cytosol | 1.3.1.9 | NZ_AP017367_1_1185287_1186063 or NZ_AP017367_1_648663_650432 | -
rxn05343_c0: Octanoyl-[acyl-carrier protein]:malonyl-[acyl-carrier-protein] C-acyltransferase (decarboxylating) | H+ + Octanoyl-ACP + Malonyl-acyl-carrierprotein- -> CO2 + 3-oxodecanoyl-acp + ACP | cytosol | 2.3.1.179, 2.3.1.41 | NZ_AP017367_1_3902520_3903743 or NZ_AP017367_1_648663_650432 or NZ_AP017367_1_808403_807441 | -
rxn05338_c0: (3R)-3-Hydroxydecanoyl-[acyl-carrier-protein]:NADP+ oxidoreductase | H+ + NADPH + 3-oxodecanoyl-acp -> NADP + (R)-3-Hydroxydecanoyl-[acyl-carrier protein] | cytosol | 1.1.1.100 | NZ_AP017367_1_3282122_3281394 or NZ_AP017367_1_648663_650432 | -
rxn05333_c0: (3R)-3-Hydroxybutanoyl-[acyl-carrier-protein] hydro-lyase | (R)-3-Hydroxydecanoyl-[acyl-carrier protein] <-> H2O + (2E)-Decenoyl-[acp] | cytosol | 2.3.1.86 | NZ_AP017367_1_259765_259325 or NZ_AP017367_1_648663_650432 | -
rxn05327_c0: Decanoyl-[acyl-carrier protein]:malonyl-CoA C-acyltransferase(decarboxylating, oxoacyl- and enoyl-reducing) | H+ + NADH + (2E)-Decenoyl-[acp] -> NAD + Decanoyl-ACP | cytosol | 1.3.1.9 | NZ_AP017367_1_1185287_1186063 or NZ_AP017367_1_648663_650432 | -
rxn05348_c0: Decanoyl-[acyl-carrier protein]:malonyl-[acyl-carrier-protein] C-acyltransferase (decarboxylating) | H+ + Decanoyl-ACP + Malonyl-acyl-carrierprotein- -> CO2 + 3-oxododecanoyl-acp + ACP | cytosol | 2.3.1.179, 2.3.1.41 | NZ_AP017367_1_3902520_3903743 or NZ_AP017367_1_648663_650432 or NZ_AP017367_1_808403_807441 | -
rxn05340_c0: (3R)-3-Hydroxydodecanoyl-[acyl-carrier-protein]:NADP+ oxidoreductase | NADP + D-3-Hydroxydodecanoyl-[acp] <-> H+ + NADPH + 3-oxododecanoyl-acp | cytosol | 1.1.1.100 | NZ_AP017367_1_3282122_3281394 or NZ_AP017367_1_648663_650432 | -
rxn05335_c0: (3R)-3-Hydroxypalmitoyl-[acyl-carrier-protein] hydro-lyase | HMA <-> H2O + (2E)-Tetradecenoyl-[acp] | cytosol | 2.3.1.86 | NZ_AP017367_1_259765_259325 or NZ_AP017367_1_648663_650432 | -
rxn05323_c0: Tetradecanoyl-[acyl-carrier protein]:malonyl-CoA C-acyltransferase(decarboxylating, oxoacyl- and enoyl-reducing) | H+ + NADH + (2E)-Tetradecenoyl-[acp] -> NAD + Myristoyl-ACP | cytosol | 1.3.1.9 | NZ_AP017367_1_1185287_1186063 or NZ_AP017367_1_648663_650432 | -
rxn05344_c0: Tetradecanoyl-[acyl-carrier protein]:malonyl-[acyl-carrier-protein] C-acyltransferase (decarboxylating) | H+ + Myristoyl-ACP + Malonyl-acyl-carrierprotein- -> CO2 + 3-oxohexadecanoyl-acp + ACP | cytosol | 2.3.1.179, 2.3.1.41 | NZ_AP017367_1_3902520_3903743 or NZ_AP017367_1_648663_650432 or NZ_AP017367_1_808403_807441 | -
rxn05336_c0: (3R)-3-Hydroxypalmitoyl-[acyl-carrier-protein]:NADP+ oxidoreductase | NADP + R-3-hydroxypalmitoyl-acyl-carrierprotein- <-> H+ + NADPH + 3-oxohexadecanoyl-acp | cytosol | 1.1.1.100 | NZ_AP017367_1_3282122_3281394 or NZ_AP017367_1_648663_650432 | -
rxn05339_c0: (3R)-3-Hydroxybutanoyl-[acyl-carrier protein]:NADP+ oxidoreductase | NADP + (R)-3-Hydroxybutanoyl-[acyl-carrier protein] <-> H+ + NADPH + Acetoacetyl-ACP | cytosol | 1.1.1.100 | NZ_AP017367_1_3282122_3281394 or NZ_AP017367_1_648663_650432 | -
rxn05994_c0: acyl-[acyl-carrier-protein]:NAD+ oxidoreductase | H+ + NADH + trans-2,3-Dehydroacyl-[acyl-carrier protein] -> NAD + Acyl-[acyl-carrier protein] | cytosol | 1.3.1.9 | NZ_AP017367_1_1185287_1186063 | -
rxn06698_c0: (3R)-3-Hydroxypalmitoyl-[acyl-carrier protein] hydro-lyase | R-3-hydroxypalmitoyl-acyl-carrierprotein- <-> H2O + 2-Hexadecenoyl-[acyl-carrier protein] | cytosol | 4.2.1.59, 4.2.1.58, 4.2.1.60, 4.2.1.61 | NZ_AP017367_1_259765_259325 | -
rxn07579_c0: rxn07579 | H+ + NADH + (2E)-Octadecenoyl-[acp] -> NAD + Stearoyl-[acyl-carrier protein] | cytosol | 1.3.1.9 | NZ_AP017367_1_1185287_1186063 | -
rxn07997_c0: 3-oxoacyl-[acyl-carrier-protein] synthase (n-C12:1) | H+ + Malonyl-acyl-carrierprotein- + cis-dec-3-enoyl-[acyl-carrier protein] -> CO2 + ACP + 3-oxo-cis-dodec-5-enoyl-[acyl-carrier protein] | cytosol | 2.3.1.179, 2.3.1.41 | NZ_AP017367_1_3902520_3903743 | -
rxn07987_c0: 3-oxoacyl-[acyl-carrier-protein] reductase (n-C12:1) | H+ + NADPH + 3-oxo-cis-dodec-5-enoyl-[acyl-carrier protein] <-> NADP + (R)-3-hydroxy-cis-dodec-5-enoyl-[acyl-carrier protein] | cytosol | 1.1.1.100 | NZ_AP017367_1_3282122_3281394 | -
rxn07976_c0: 3-hydroxyacyl-[acyl-carrier-protein] dehydratase (n-C12:1) | (R)-3-hydroxy-cis-dodec-5-enoyl-[acyl-carrier protein] -> H2O + trans-3-cis-5-dodecenoyl-[acyl-carrier protein] | cytosol | 4.2.1.59, 4.2.1.58, 4.2.1.60, 4.2.1.61 | NZ_AP017367_1_259765_259325 | -
rxn08386_c0: enoyl-[acyl-carrier-protein] reductase (NADH) (n-C12:1) | H+ + NADH + trans-3-cis-5-dodecenoyl-[acyl-carrier protein] <-> NAD + cis-dodec-5-enoyl-[acyl-carrier protein] | cytosol | 1.3.1.9 | NZ_AP017367_1_1185287_1186063 | -
rxn07998_c0: 3-oxoacyl-[acyl-carrier-protein] synthase (n-C14:1) | H+ + Malonyl-acyl-carrierprotein- + cis-dodec-5-enoyl-[acyl-carrier protein] -> CO2 + ACP + 3-oxo-cis-myristol-7-eoyl-[acyl-carrier protein] | cytosol | 2.3.1.179, 2.3.1.41 | NZ_AP017367_1_3902520_3903743 | -
rxn07989_c0: 3-oxoacyl-[acyl-carrier-protein] reductase (n-C14:1) | H+ + NADPH + 3-oxo-cis-myristol-7-eoyl-[acyl-carrier protein] <-> NADP + (R)-3-hydroxy-cis-myristol-7-eoyl-[acyl-carrier protein] | cytosol | 1.1.1.100 | NZ_AP017367_1_3282122_3281394 | -
rxn07977_c0: 3-hydroxyacyl-[acyl-carrier-protein] dehydratase (n-C14:1) | (R)-3-hydroxy-cis-myristol-7-eoyl-[acyl-carrier protein] -> H2O + trans-3-cis-7-myristoleoyl-[acyl-carrier protein] | cytosol | 4.2.1.59, 4.2.1.58, 4.2.1.60, 4.2.1.61 | NZ_AP017367_1_259765_259325 | -
rxn08390_c0: enoyl-[acyl-carrier-protein] reductase (NADH) (n-C14:1) | H+ + NADH + trans-3-cis-7-myristoleoyl-[acyl-carrier protein] <-> NAD + Tetradecenoyl-ACP | cytosol | 1.3.1.9 | NZ_AP017367_1_1185287_1186063 | -
rxn08000_c0: 3-oxoacyl-[acyl-carrier-protein] synthase (n-C16:1) | H+ + Malonyl-acyl-carrierprotein- + Tetradecenoyl-ACP -> CO2 + ACP + 3-oxo-cis-palm-9-eoyl-[acyl-carrier protein] | cytosol | 2.3.1.179, 2.3.1.41 | NZ_AP017367_1_3902520_3903743 | -
rxn07991_c0: 3-oxoacyl-[acyl-carrier-protein] reductase (n-C16:1) | H+ + NADPH + 3-oxo-cis-palm-9-eoyl-[acyl-carrier protein] <-> NADP + (R)-3-hydroxy-cis-palm-9-eoyl-[acyl-carrier protein] | cytosol | 1.1.1.100 | NZ_AP017367_1_3282122_3281394 | -
rxn07978_c0: 3-hydroxyacyl-[acyl-carrier-protein] dehydratase (n-C16:1) | (R)-3-hydroxy-cis-palm-9-eoyl-[acyl-carrier protein] -> H2O + trans-3-cis-9-palmitoleoyl-[acyl-carrier protein] | cytosol | 4.2.1.59, 4.2.1.58, 4.2.1.60, 4.2.1.61 | NZ_AP017367_1_259765_259325 | -
rxn08394_c0: enoyl-[acyl-carrier-protein] reductase (NADH) (n-C16:1) | H+ + NADH + trans-3-cis-9-palmitoleoyl-[acyl-carrier protein] <-> NAD + Hexadecenoyl-ACP | cytosol | 1.3.1.9 | NZ_AP017367_1_1185287_1186063 | -
rxn08002_c0: 3-oxoacyl-[acyl-carrier-protein] synthase (n-C18:1) | H+ + Malonyl-acyl-carrierprotein- + Hexadecenoyl-ACP -> CO2 + ACP + 3-oxo-cis-vacc-11-enoyl-[acyl-carrier protein] | cytosol | 2.3.1.179, 2.3.1.41 | NZ_AP017367_1_3902520_3903743 | -
rxn07993_c0: 3-oxoacyl-[acyl-carrier-protein] reductase (n-C18:1) | H+ + NADPH + 3-oxo-cis-vacc-11-enoyl-[acyl-carrier protein] <-> NADP + (R)-3-hydroxy-cis-vacc-11-enoyl-[acyl-carrier protein] | cytosol | 1.1.1.100 | NZ_AP017367_1_3282122_3281394 | -
rxn07980_c0: 3-hydroxyacyl-[acyl-carrier-protein] dehydratase (n-C18:1) | (R)-3-hydroxy-cis-vacc-11-enoyl-[acyl-carrier protein] -> H2O + trans-3-cis-11-vacceoyl-[acyl-carrier protein] | cytosol | 4.2.1.59, 4.2.1.58, 4.2.1.60, 4.2.1.61 | NZ_AP017367_1_259765_259325 | -
rxn08398_c0: enoyl-[acyl-carrier-protein] reductase (NADH) (n-C18:1) | H+ + NADH + trans-3-cis-11-vacceoyl-[acyl-carrier protein] <-> NAD + Octadecenoyl-ACP | cytosol | 1.3.1.9 | NZ_AP017367_1_1185287_1186063 | -
rxn13667_c0: b-ketoacyl synthetase (Iso-C14:0) | 12 H+ + 8 NADPH + 4 Malonyl-acyl-carrierprotein- + Iso-C6:0 ACP -> 4 H2O + 4 CO2 + 8 NADP + 4 ACP + Iso-C14:0 ACP | cytosol | 2.3.1.179, 2.3.1.41 | NZ_AP017367_1_3902520_3903743 | -
rxn13668_c0: b-ketoacyl synthetase (Iso-C15:0) | 12 H+ + 8 NADPH + 4 Malonyl-acyl-carrierprotein- + Iso-C7:0 ACP -> 4 H2O + 4 CO2 + 8 NADP + 4 ACP + iso-C15:0 ACP | cytosol | 2.3.1.179, 2.3.1.41 | NZ_AP017367_1_3902520_3903743 | -
rxn13669_c0: b-ketoacyl synthetase (C15:0) | 15 H+ + 10 NADPH + 5 Malonyl-acyl-carrierprotein- + Fatty Acid (n-C5:0 ACP) -> 5 H2O + 5 CO2 + 10 NADP + 5 ACP + pentadecanoyl-ACP (n-C15:0ACP) | cytosol | 2.3.1.179, 2.3.1.41 | NZ_AP017367_1_3902520_3903743 | -
rxn13671_c0: b-ketoacyl synthetase (Iso-C16:0) | 15 H+ + 10 NADPH + 5 Malonyl-acyl-carrierprotein- + Iso-C6:0 ACP -> 5 H2O + 5 CO2 + 10 NADP + 5 ACP + Iso-C16:0 ACP | cytosol | 2.3.1.179, 2.3.1.41 | NZ_AP017367_1_3902520_3903743 | -
rxn13673_c0: b-ketoacyl synthetase (C17:0) | 18 H+ + 12 NADPH + 6 Malonyl-acyl-carrierprotein- + Fatty Acid (n-C5:0 ACP) -> 6 H2O + 6 CO2 + 12 NADP + 6 ACP + heptadecanoyl-ACP (n-C17:0ACP) | cytosol | 2.3.1.179, 2.3.1.41 | NZ_AP017367_1_3902520_3903743 | -
rxn27984_c0: MALONYL-ACPDECARBOX-RXN | H+ + Malonyl-acyl-carrierprotein- -> CO2 + Acetyl-ACP | cytosol | 2.3.1.179, 2.3.1.41 | NZ_AP017367_1_3902520_3903743 | -
rxn05347_c0: Acyl-[acyl-carrier-protein]:malonyl-[acyl-carrier-protein] C-acyltransferase (decarboxylating) | H+ + Malonyl-acyl-carrierprotein- + Acetyl-ACP -> CO2 + Acetoacetyl-ACP + ACP | cytosol | 2.3.1.179, 2.3.1.41 | NZ_AP017367_1_3902520_3903743 or NZ_AP017367_1_648663_650432 or NZ_AP017367_1_808403_807441 | -

Genes: NZ_AP017367_1_1185287_1186063, NZ_AP017367_1_648663_650432, NZ_AP017367_1_259765_259325, NZ_AP017367_1_3282122_3281394, NZ_AP017367_1_3902520_3903743, NZ_AP017367_1_808403_807441